Galactose metabolism in an organism or community that the file does not name
Subsystem of S4_minglc_871_04-11-2021 (andreas-wagner-uzh/community-assembly-2022), a genome-scale metabolic model of an organism or community that the file does not name. It holds 3 reactions.
The model file names no subsystems; reactions are grouped by the subsystem or pathway that their identifiers have in BiGG, VMH, KEGG or MetaCyc, so a group may be only a fragment of its pathway.

reaction | equation | compartment | EC | gene rule | PMID
D-Galactose:NAD+ 1-oxidoreductase | NAD + gal → NADH + H+ + D-Galactono-1,4-lactone | cytosol | - | - | -
D-Galactose:NADP+ 1-oxidoreductase | NADP + gal ⇌ NADPH + H+ + D-Galactono-1,5-lactone | cytosol | - | - | -
D-Galactose:oxygen 6-oxidoreductase | H2O + O2 + gal → H2O2 + galctn-D | cytosol | - | - | -